Organism: Homo sapiens
Category: Metabolic

## Summary
A triglyceride (TG, triacylglycerol, TAG, or triacylglyceride) is an ester derived from glycerol and three fatty acids. Triglycerides are the main constituents of body fat in humans and other animals, as well as vegetable fat. They are also present in the blood to enable the bidirectional transference of adipose fat and blood glucose from the liver, and are a major component of human skin oils. (Wikipedia) De novo biosynthesis of triglycerides is also known as the phosphatidic acid pathway, and it is mainly associated with the liver and adipose tissue. All membrane-localized enzymes are coloured dark green in the image. First, dihydroxyacetone phosphate (or glycerone phosphate) from glycolysis is used by the cytosolic enzyme glycerol-3-phosphate dehydrogenase [NAD(+)] to synthesize sn-glycerol 3-phosphate. Second, the mitochondrial outer membrane enzyme glycerol-3-phosphate acyltransferase esterifies an acyl-group to the sn-1 position of sn-glycerol 3-phosphate to form 1-acyl-sn-glycerol 3-phosphate (lysophosphatidic acid or LPA). The next three steps are localized to the endoplasmic reticulum membrane. The enzyme 1-acyl-sn-glycerol-3-phosphate acyltransferase converts LPA into phosphatidic acid (1,2-diacyl-sn-glycerol 3-phosphate) by esterifying an acyl-group to the sn-2 position of the glycerol backbone. Next, magnesium-dependent phosphatidate phosphatase catalyzes the conversion of phosphatidic acid into diacylglycerol. Last, the enzyme diacylglycerol O-acyltransferase synthesizes triacylglycerol from diacylglycerol and a fatty acyl-CoA.

## Proteins
Glycerol-3-phosphate acyltransferase 1, mitochondrial (GPAM, Q9HCL2); Glycerol-3-phosphate dehydrogenase [NAD(+)], cytoplasmic (GPD1, P21695); 1-acyl-sn-glycerol-3-phosphate acyltransferase alpha (AGPAT1, Q99943); Diacylglycerol O-acyltransferase 1 (DGAT1, O75907); Phosphatidate phosphatase LPIN1 (LPIN1, Q14693)

## Metabolites
Coenzyme A; DG(18:0/18:1(9Z)/0:0); Dihydroxyacetone phosphate; Glycerol 3-phosphate; Hydrogen Ion; LPA(18:0/0:0); Myristoleoyl-CoA; NAD; NADH; Oleoyl-CoA; PA(18:0/18:1(9Z)); Phosphate; Stearoyl-CoA; TG(18:0/18:1(9Z)/14:1(9Z)); Water

## Reactions
1. NADH + Dihydroxyacetone phosphate + Hydrogen Ion => NAD + Glycerol 3-phosphate; enzyme: Glycerol-3-phosphate dehydrogenase [NAD(+)], cytoplasmic (GPD1)
2. Stearoyl-CoA + Glycerol 3-phosphate => Coenzyme A + LPA(18:0/0:0); enzyme: Glycerol-3-phosphate acyltransferase 1, mitochondrial (GPAM)
3. LPA(18:0/0:0) + Oleoyl-CoA => Coenzyme A + PA(18:0/18:1(9Z)); enzyme: 1-acyl-sn-glycerol-3-phosphate acyltransferase alpha (AGPAT1)
4. Water + PA(18:0/18:1(9Z)) => DG(18:0/18:1(9Z)/0:0) + Phosphate; enzyme: Phosphatidate phosphatase LPIN1 (LPIN1)
5. DG(18:0/18:1(9Z)/0:0) + Myristoleoyl-CoA => TG(18:0/18:1(9Z)/14:1(9Z)) + Coenzyme A; enzyme: Diacylglycerol O-acyltransferase 1 (DGAT1)

## Linked pathways
Glycolysis via Dihydroxyacetone phosphate

## References
PMID 18238778, PMID 21873652, PMID 16214399, PMID 8944226, PMID 24549054, PMID 7772607, PMID 14702039, PMID 17974005

Pathway: De Novo Triacylglycerol Biosynthesis TG(18:0/18:1(9Z)/14:1(9Z)) (SMP0018470, PW019345)